Lactobacillus casei LcY (Tjmoutinho/Lactobacillus): Propanoate metabolism
Organism: Lacticaseibacillus casei LcY
8 reactions and 11 genes.
The model file names no subsystems; reactions are grouped by the subsystem or pathway that their identifiers have in BiGG, VMH, KEGG or MetaCyc, so a group may be only a fragment of its pathway.

1. (S)-2-Methyl-3-oxopropanoyl-CoA:pyruvate carboxyltransferase, EC 2.1.3.1
   Pyruvate + D-methylmalonyl-CoA <=> Oxaloacetate + Propionyl-CoA  (cytosol)
   Genes: 1321951_._5_._peg_._1620

2. Malonyl-CoA:pyruvate carboxytransferase, EC 2.1.3.1
   Pyruvate + Malonyl-CoA <=> Acetyl-CoA + Oxaloacetate  (cytosol)
   Genes: 1321951_._5_._peg_._1620

3. propanoyl-CoA:formate C-propanoyltransferase, EC 2.3.1.-, 2.3.1.54
   CoA + 2-Oxobutyrate <=> Formate + Propionyl-CoA  (cytosol)
   Genes: 1321951_._5_._peg_._1571

4. propanoyl-CoA:phosphate propanoyltransferase, EC 2.3.1.-, 2.3.1.222, 2.3.1.8
   Phosphate + Propionyl-CoA <=> CoA + Propionyl phosphate  (cytosol)
   Genes: 1321951_._5_._peg_._1146

5. ATP:propanoate phosphotransferase, EC 2.7.2.1, 2.7.2.15
   ATP + Propionate <=> ADP + Propionyl phosphate  (cytosol)
   Genes: 1321951_._5_._peg_._165 or 1321951_._5_._peg_._2306

6. 3-oxopropanoate:NADP+ oxidoreductase (CoA-malonylating), EC 1.2.1.-, 1.2.1.18, 1.2.1.75
   NADP + CoA + 3-Oxopropanoate <=> NADPH + H+ + Malonyl-CoA  (cytosol)
   Genes: 1321951_._5_._peg_._107

7. (S)-Methylmalonyl-CoA hydrolase, EC 3.1.2.17
   H2O + D-methylmalonyl-CoA <=> CoA + H+ + Methylmalonate  (cytosol)
   Genes: 1321951_._5_._peg_._2100

8. 2-Hydroxybutyrate:NAD+ oxidoreductase, EC 1.1.1.27
   NAD + 2-Hydroxybutyrate <=> NADH + H+ + 2-Oxobutyrate  (cytosol)
   Genes: 1321951_._5_._peg_._1477 or 1321951_._5_._peg_._2670 or 1321951_._5_._peg_._2729 or 1321951_._5_._peg_._700